De Novo Triacylglycerol Biosynthesis TG(20:1(11Z)/16:1(9Z)/22:5(7Z,10Z,13Z,16Z,19Z)) (PW173348)

Organism: Rattus norvegicus
Category: Metabolic
Propagated by homology from PW023582

Summary
A triglyceride (TG, triacylglycerol, TAG, or triacylglyceride) is an ester derived from glycerol and three fatty acids. Triglycerides are the main constituents of body fat in humans and other animals, as well as vegetable fat. They are also present in the blood to enable the bidirectional transference of adipose fat and blood glucose from the liver, and are a major component of human skin oils. (Wikipedia) De novo biosynthesis of triglycerides is also known as the phosphatidic acid pathway, and it is mainly associated with the liver and adipose tissue. All membrane-localized enzymes are coloured dark green in the image. First, dihydroxyacetone phosphate (or glycerone phosphate) from glycolysis is used by the cytosolic enzyme glycerol-3-phosphate dehydrogenase [NAD(+)] to synthesize sn-glycerol 3-phosphate. Second, the mitochondrial outer membrane enzyme glycerol-3-phosphate acyltransferase esterifies an acyl-group to the sn-1 position of sn-glycerol 3-phosphate to form 1-acyl-sn-glycerol 3-phosphate (lysophosphatidic acid or LPA). The next three steps are localized to the endoplasmic reticulum membrane. The enzyme 1-acyl-sn-glycerol-3-phosphate acyltransferase converts LPA into phosphatidic acid (1,2-diacyl-sn-glycerol 3-phosphate) by esterifying an acyl-group to the sn-2 position of the glycerol backbone. Next, magnesium-dependent phosphatidate phosphatase catalyzes the conversion of phosphatidic acid into diacylglycerol. Last, the enzyme diacylglycerol O-acyltransferase synthesizes triacylglycerol from diacylglycerol and a fatty acyl-CoA.

Reactions among these elements
1. Dihydroxyacetone phosphate + NADH => Glycerol 3-phosphate + NAD; catalyst: Glycerol-3-phosphate dehydrogenase [NAD(+)], cytoplasmic
2. Gondoyl-CoA + Glycerol 3-phosphate => Coenzyme A + LysoPA(20:1(11Z)/0:0); catalyst: Glycerol-3-phosphate acyltransferase (Gpat2)
3. LysoPA(20:1(11Z)/0:0) + Palmitoleyl-CoA => Coenzyme A + PA(20:1(11Z)/16:1(9Z)); catalyst: 1-Acyl-sn-glycerol-3-phosphate acyltransferase
4. PA(20:1(11Z)/16:1(9Z)) + Water => DG(20:1(11Z)/16:1(9Z)/0:0) + Phosphate; catalyst: Phosphatidate phosphatase
5. DG(20:1(11Z)/16:1(9Z)/0:0) + Clupanodonoyl-CoA => TG(20:1(11Z)/16:1(9Z)/22:5(7Z,10Z,13Z,16Z,19Z)) + Coenzyme A; catalyst: Diacylglycerol O-acyltransferase

Proteins
Glycerol-3-phosphate dehydrogenase [NAD(+)], cytoplasmic (Gpd1, Q5I0F4)

Metabolites
Clupanodonoyl-CoA; Coenzyme A; DG(20:1(11Z)/16:1(9Z)/0:0); Dihydroxyacetone phosphate; Glycerol 3-phosphate; Gondoyl-CoA; Hydrogen Ion; LysoPA(20:1(11Z)/0:0); NAD; NADH; PA(20:1(11Z)/16:1(9Z)); Palmitoleyl-CoA; Phosphate; TG(20:1(11Z)/16:1(9Z)/22:5(7Z,10Z,13Z,16Z,19Z)); Water